Metabolic pathways - Thauera aminoaromatica (part 5 of 9)
KEGG pathway tmz01100
Organism: Thauera aminoaromatica (Prokaryotes > Bacteria > Betaproteobacteria > Thauera)
Derived from the reference map by orthology, which does not show that the pathway is active here.

## Pimeloyl-ACP biosynthesis, BioC-BioH pathway, malonyl-ACP => pimeloyl-ACP (module M00572, partly present)
7. 3-Ketopimeloyl-[acp] methyl ester <=> 3-Hydroxypimeloyl-[acp] methyl ester. 3-Ketopimeloyl-[acp] methyl ester + NADPH + H+ <=> 3-Hydroxypimeloyl-[acp] methyl ester + NADP+ (R10120, EC 1.1.1.100). Catalysed by 3-oxoacyl-[acyl-carrier protein] reductase: Tmz1t_2326, Tmz1t_2944.
8. 3-Hydroxypimeloyl-[acp] methyl ester <=> Enoylpimeloyl-[acp] methyl ester. 3-Hydroxypimeloyl-[acp] methyl ester <=> Enoylpimeloyl-[acp] methyl ester + H2O (R10121, EC 4.2.1.59). Catalysed by 3-hydroxyacyl-[acyl-carrier-protein] dehydratase: Tmz1t_2167.
9. Enoylpimeloyl-[acp] methyl ester <=> Pimeloyl-[acyl-carrier protein] methyl ester. Enoylpimeloyl-[acp] methyl ester + NADPH + H+ <=> Pimeloyl-[acyl-carrier protein] methyl ester + NADP+ (R10122, EC 1.3.1.10). Catalysed by enoyl-[acyl-carrier protein] reductase I: Tmz1t_1674, Tmz1t_2643.
10. Pimeloyl-[acyl-carrier protein] methyl ester <=> Pimeloyl-[acyl-carrier protein]. Reaction R09725. No gene is listed for this step.

## Riboflavin biosynthesis, plants and bacteria, GTP => riboflavin/FMN/FAD (module M00125, partly present)
1. GTP <=> 2,5-Diamino-6-(5-phospho-D-ribosylamino)pyrimidin-4(3H)-one. GTP + 4 H2O <=> Formate + 2,5-Diamino-6-(5-phospho-D-ribosylamino)pyrimidin-4(3H)-one + 2 Orthophosphate (R00425, EC 3.5.4.25). Catalysed by GTP cyclohydrolase II: Tmz1t_2460; 3,4-dihydroxy 2-butanone 4-phosphate synthase / GTP cyclohydrolase II: Tmz1t_3917.
2. 2,5-Diamino-6-(5-phospho-D-ribosylamino)pyrimidin-4(3H)-one <=> 5-Amino-6-(5'-phosphoribosylamino)uracil. 2,5-Diamino-6-(5-phospho-D-ribosylamino)pyrimidin-4(3H)-one + H2O <=> 5-Amino-6-(5'-phosphoribosylamino)uracil + Ammonia (R03459, EC 3.5.4.26). Catalysed by diaminohydroxyphosphoribosylaminopyrimidine deaminase / 5-amino-6-(5-phosphoribosylamino)uracil reductase: Tmz1t_1549, Tmz1t_2459.
3. 5-Amino-6-(5'-phosphoribosylamino)uracil <=> 5-Amino-6-(5'-phospho-D-ribitylamino)uracil. 5-Amino-6-(5'-phospho-D-ribitylamino)uracil + NADP+ <=> 5-Amino-6-(5'-phosphoribosylamino)uracil + NADPH + H+ (R03458, EC 1.1.1.193). Catalysed by diaminohydroxyphosphoribosylaminopyrimidine deaminase / 5-amino-6-(5-phosphoribosylamino)uracil reductase: Tmz1t_1549, Tmz1t_2459.
4. 5-Amino-6-(5'-phospho-D-ribitylamino)uracil <=> 5-Amino-6-(1-D-ribitylamino)uracil. Reaction R07280. No gene is listed for this step.
5. New starting compound: D-Ribulose 5-phosphate <=> L-3,4-Dihydroxybutan-2-one 4-phosphate. D-Ribulose 5-phosphate <=> L-3,4-Dihydroxybutan-2-one 4-phosphate + Formate (R07281, EC 4.1.99.12). Catalysed by 3,4-dihydroxy 2-butanone 4-phosphate synthase / GTP cyclohydrolase II: Tmz1t_3917.
6. 5-Amino-6-(1-D-ribitylamino)uracil + L-3,4-Dihydroxybutan-2-one 4-phosphate <=> 6,7-Dimethyl-8-(D-ribityl)lumazine. 5-Amino-6-(1-D-ribitylamino)uracil + L-3,4-Dihydroxybutan-2-one 4-phosphate <=> 6,7-Dimethyl-8-(D-ribityl)lumazine + 2 H2O + Orthophosphate (R04457, EC 2.5.1.78). Catalysed by 6,7-dimethyl-8-ribityllumazine synthase: Tmz1t_3918.
7. 6,7-Dimethyl-8-(D-ribityl)lumazine <=> Riboflavin. 2 6,7-Dimethyl-8-(D-ribityl)lumazine <=> Riboflavin + 5-Amino-6-(1-D-ribitylamino)uracil (R00066, EC 2.5.1.9). Catalysed by riboflavin synthase: Tmz1t_3916.
8. Riboflavin <=> FMN. ATP + Riboflavin <=> ADP + FMN (R00549, EC 2.7.1.26). Catalysed by riboflavin kinase / FMN adenylyltransferase: Tmz1t_1782.
9. FMN <=> FAD. ATP + FMN <=> Diphosphate + FAD (R00161, EC 2.7.7.2). Catalysed by riboflavin kinase / FMN adenylyltransferase: Tmz1t_1782.

## Deoxyribonucleotide biosynthesis, ADP/GDP/CDP/UDP => dATP/dGTP/dCTP/dUTP (module M00053, partly present)
1. ADP <=> dADP. dADP + Thioredoxin disulfide + H2O <=> Thioredoxin + ADP (R02017, EC 1.17.4.1). Catalysed by ribonucleoside-diphosphate reductase alpha chain: Tmz1t_1360.
2. dADP <=> dATP. ATP + dADP <=> ADP + dATP (R01137, EC 2.7.4.6). Catalysed by nucleoside-diphosphate kinase: Tmz1t_3394.
3. New starting compound: GDP <=> dGDP. dGDP + Thioredoxin disulfide + H2O <=> GDP + Thioredoxin (R02019, EC 1.17.4.1). Catalysed by ribonucleoside-diphosphate reductase alpha chain: Tmz1t_1360.
4. dGDP <=> dGTP. ATP + dGDP <=> ADP + dGTP (R01857, EC 2.7.4.6). Catalysed by nucleoside-diphosphate kinase: Tmz1t_3394.
5. New starting compound: CDP <=> dCDP. dCDP + Thioredoxin disulfide + H2O <=> Thioredoxin + CDP (R02024, EC 1.17.4.1). Catalysed by ribonucleoside-diphosphate reductase alpha chain: Tmz1t_1360.
6. dCDP <=> dCTP. ATP + dCDP <=> ADP + dCTP (R02326, EC 2.7.4.6). Catalysed by nucleoside-diphosphate kinase: Tmz1t_3394.
7. New starting compound: UDP <=> dUDP. dUDP + Thioredoxin disulfide + H2O <=> Thioredoxin + UDP (R02018, EC 1.17.4.1). Catalysed by ribonucleoside-diphosphate reductase alpha chain: Tmz1t_1360.
8. dUDP <=> dUTP. ATP + dUDP <=> ADP + dUTP (R02331, EC 2.7.4.6). Catalysed by nucleoside-diphosphate kinase: Tmz1t_3394.

## C5 isoprenoid biosynthesis, non-mevalonate pathway (module M00096, partly present)
1. D-Glyceraldehyde 3-phosphate + Pyruvate <=> 1-Deoxy-D-xylulose 5-phosphate. Pyruvate + D-Glyceraldehyde 3-phosphate <=> 1-Deoxy-D-xylulose 5-phosphate + CO2 (R05636, EC 2.2.1.7). Catalysed by 1-deoxy-D-xylulose-5-phosphate synthase: Tmz1t_1774.
2. 1-Deoxy-D-xylulose 5-phosphate <=> 2-C-Methyl-D-erythritol 4-phosphate. 2-C-Methyl-D-erythritol 4-phosphate + NADP+ <=> 1-Deoxy-D-xylulose 5-phosphate + NADPH + H+ (R05688, EC 1.1.1.267). Catalysed by 1-deoxy-D-xylulose-5-phosphate reductoisomerase: Tmz1t_2172.
3. 2-C-Methyl-D-erythritol 4-phosphate <=> 4-(Cytidine 5'-diphospho)-2-C-methyl-D-erythritol. 2-C-Methyl-D-erythritol 4-phosphate + CTP <=> 4-(Cytidine 5'-diphospho)-2-C-methyl-D-erythritol + Diphosphate (R05633, EC 2.7.7.60). Catalysed by 2-C-methyl-D-erythritol 4-phosphate cytidylyltransferase: Tmz1t_2214.
4. 4-(Cytidine 5'-diphospho)-2-C-methyl-D-erythritol <=> 2-Phospho-4-(cytidine 5'-diphospho)-2-C-methyl-D-erythritol. 4-(Cytidine 5'-diphospho)-2-C-methyl-D-erythritol + ATP <=> 2-Phospho-4-(cytidine 5'-diphospho)-2-C-methyl-D-erythritol + ADP (R05634, EC 2.7.1.148). Catalysed by 4-diphosphocytidyl-2-C-methyl-D-erythritol kinase: Tmz1t_3626.
5. 2-Phospho-4-(cytidine 5'-diphospho)-2-C-methyl-D-erythritol <=> 2-C-Methyl-D-erythritol 2,4-cyclodiphosphate. 2-Phospho-4-(cytidine 5'-diphospho)-2-C-methyl-D-erythritol <=> 2-C-Methyl-D-erythritol 2,4-cyclodiphosphate + CMP (R05637, EC 4.6.1.12). Catalysed by 2-C-methyl-D-erythritol 2,4-cyclodiphosphate synthase: Tmz1t_2213.
6. 2-C-Methyl-D-erythritol 2,4-cyclodiphosphate <=> 1-Hydroxy-2-methyl-2-butenyl 4-diphosphate. 2-C-Methyl-D-erythritol 2,4-cyclodiphosphate + 2 Reduced ferredoxin <=> 1-Hydroxy-2-methyl-2-butenyl 4-diphosphate + H2O + 2 Oxidized ferredoxin (R08689, EC 1.17.7.1). Catalysed by (E)-4-hydroxy-3-methylbut-2-enyl-diphosphate synthase: Tmz1t_3390. Alternatively: 1-Hydroxy-2-methyl-2-butenyl 4-diphosphate + H2O + Oxidized flavodoxin <=> 2-C-Methyl-D-erythritol 2,4-cyclodiphosphate + Reduced flavodoxin (R10859, EC 1.17.7.3). Catalysed by (E)-4-hydroxy-3-methylbut-2-enyl-diphosphate synthase: Tmz1t_3390.
7. 1-Hydroxy-2-methyl-2-butenyl 4-diphosphate <=> Isopentenyl diphosphate. 1-Hydroxy-2-methyl-2-butenyl 4-diphosphate + 2 Reduced ferredoxin + 2 H+ <=> Isopentenyl diphosphate + 2 Oxidized ferredoxin + H2O (R05884, EC 1.17.7.4). Catalysed by 4-hydroxy-3-methylbut-2-en-1-yl diphosphate reductase: Tmz1t_1778.
8. Isopentenyl diphosphate <=> Dimethylallyl diphosphate. Reaction R01123. No gene is listed for this step.

## Cobalamin biosynthesis, aerobic, uroporphyrinogen III => precorrin 2 => cobyrinate a,c-diamide (module M00925, partly present)
1. Uroporphyrinogen III <=> Precorrin 2. Reaction R03194 (Tmz1t_2619, Tmz1t_3751, Tmz1t_1439), as in step 1 of module M00924.
2. Precorrin 2 <=> Precorrin 3A. S-Adenosyl-L-methionine + Precorrin 2 <=> S-Adenosyl-L-homocysteine + Precorrin 3A + H+ (R03948, EC 2.1.1.130). Catalysed by precorrin-2/cobalt-factor-2 C20-methyltransferase: Tmz1t_3742.
3. Precorrin 3A <=> Precorrin 3B. Reaction R05217. No gene is listed for this step.
4. Precorrin 3B <=> Precorrin 4. S-Adenosyl-L-methionine + Precorrin 3B <=> S-Adenosyl-L-homocysteine + Precorrin 4 (R05180, EC 2.1.1.131). Catalysed by precorrin-3B C17-methyltransferase / cobalt-factor III methyltransferase: Tmz1t_3744.
5. Precorrin 4 <=> Precorrin 5. S-Adenosyl-L-methionine + Precorrin 4 <=> S-Adenosyl-L-homocysteine + Precorrin 5 (R05181, EC 2.1.1.133). Catalysed by precorrin-4/cobalt-precorrin-4 C11-methyltransferase: Tmz1t_3737.
6. Precorrin 5 <=> Precorrin 6X. Reaction R05219. No gene is listed for this step.
7. Precorrin 6X <=> Precorrin 6Y. Reaction R05150. No gene is listed for this step.
8. Precorrin 6Y <=> Precorrin 8X. 2 S-Adenosyl-L-methionine + Precorrin 6Y <=> 2 S-Adenosyl-L-homocysteine + Precorrin 8X + CO2 (R05149, EC 2.1.1.132). Catalysed by precorrin-6B C5,15-methyltransferase / cobalt-precorrin-6B C5,C15-methyltransferase: Tmz1t_3741.
9. Precorrin 8X <=> Hydrogenobyrinate (R05177, EC 5.4.99.61). Catalysed by precorrin-8X/cobalt-precorrin-8 methylmutase: Tmz1t_3739.
10. Hydrogenobyrinate <=> Hydrogenobyrinate a,c diamide. Hydrogenobyrinate + 2 L-Glutamine + 2 ATP + 2 H2O <=> Hydrogenobyrinate a,c diamide + 2 Orthophosphate + 2 L-Glutamate + 2 ADP (R05224, EC 6.3.5.9). Catalysed by cobyrinic acid a,c-diamide synthase: Tmz1t_3750.
11. Hydrogenobyrinate a,c diamide <=> Cob(II)yrinate a,c diamide. Hydrogenobyrinate a,c diamide + Cobalt ion + ATP + H2O <=> Cob(II)yrinate a,c diamide + Orthophosphate + ADP + H+ (R05227, EC 6.6.1.2). Catalysed by cobaltochelatase CobS: Tmz1t_0222; cobaltochelatase CobT: Tmz1t_0221.

## Phenylacetate degradation, phenylaxetate => acetyl-CoA/succinyl-CoA (module M00878, partly present)
1. Phenylacetic acid <=> Phenylacetyl-CoA. ATP + Phenylacetic acid + CoA <=> AMP + Diphosphate + Phenylacetyl-CoA (R02539, EC 6.2.1.30). Catalysed by phenylacetate-CoA ligase: Tmz1t_1509, Tmz1t_2967.
2. Phenylacetyl-CoA <=> 2-(1,2-Epoxy-1,2-dihydrophenyl)acetyl-CoA. Phenylacetyl-CoA + Oxygen + NADPH + H+ <=> 2-(1,2-Epoxy-1,2-dihydrophenyl)acetyl-CoA + H2O + NADP+ (R09838, EC 1.14.13.149). Catalysed by ring-1,2-phenylacetyl-CoA epoxidase subunit PaaA: Tmz1t_1506; ring-1,2-phenylacetyl-CoA epoxidase subunit PaaB: Tmz1t_1505; ring-1,2-phenylacetyl-CoA epoxidase subunit PaaC: Tmz1t_1504; ring-1,2-phenylacetyl-CoA epoxidase subunit PaaD: Tmz1t_1503; ring-1,2-phenylacetyl-CoA epoxidase subunit PaaE: Tmz1t_1502.
3. 2-(1,2-Epoxy-1,2-dihydrophenyl)acetyl-CoA <=> 2-Oxepin-2(3H)-ylideneacetyl-CoA (R09837, EC 5.3.3.18). Catalysed by 2-(1,2-epoxy-1,2-dihydrophenyl)acetyl-CoA isomerase: Tmz1t_0407, Tmz1t_1512.
4. 2-Oxepin-2(3H)-ylideneacetyl-CoA <=> 3-Oxo-5,6-dehydrosuberyl-CoA semialdehyde. Reaction R09836. No gene is listed for this step.
5. 3-Oxo-5,6-dehydrosuberyl-CoA semialdehyde <=> 3-Oxo-5,6-dehydrosuberyl-CoA. Reaction R09820. No gene is listed for this step.
6. 3-Oxo-5,6-dehydrosuberyl-CoA <=> 5-Carboxy-2-pentenoyl-CoA. 3-Oxo-5,6-dehydrosuberyl-CoA + CoA <=> 5-Carboxy-2-pentenoyl-CoA + Acetyl-CoA (R09839, EC 2.3.1.223). Catalysed by 2-(1,2-epoxy-1,2-dihydrophenyl)acetyl-CoA isomerase: Tmz1t_0407, Tmz1t_1512.
7. 5-Carboxy-2-pentenoyl-CoA <=> (3S)-3-Hydroxyadipyl-CoA. 5-Carboxy-2-pentenoyl-CoA + H2O <=> (3S)-3-Hydroxyadipyl-CoA (R06942, EC 4.2.1.17). Catalysed by enoyl-CoA hydratase: Tmz1t_0876; 3-hydroxyacyl-CoA dehydrogenase / enoyl-CoA hydratase / 3-hydroxybutyryl-CoA epimerase: Tmz1t_0807.
8. (3S)-3-Hydroxyadipyl-CoA <=> 3-Oxoadipyl-CoA. (3S)-3-Hydroxyadipyl-CoA + NAD+ <=> 3-Oxoadipyl-CoA + NADH + H+ (R06941, EC 1.1.1.157, 1.1.1.35). Catalysed by 3-hydroxybutyryl-CoA dehydrogenase: Tmz1t_1511, Tmz1t_3082; 3-hydroxyacyl-CoA dehydrogenase / enoyl-CoA hydratase / 3-hydroxybutyryl-CoA epimerase: Tmz1t_0807.
9. 3-Oxoadipyl-CoA <=> Succinyl-CoA. Succinyl-CoA + Acetyl-CoA <=> CoA + 3-Oxoadipyl-CoA (R00829, EC 2.3.1.16). Catalysed by acetyl-CoA acyltransferase: Tmz1t_0409, Tmz1t_0810.

## Lysine degradation, bacteria, L-lysine => glutarate => succinate/acetyl-CoA (module M00957, partly present)
1. L-Lysine <=> 5-Aminopentanamide. Reaction R00449. No gene is listed for this step.
2. 5-Aminopentanamide <=> 5-Aminopentanoate. Reaction R02273. No gene is listed for this step.
3. 5-Aminopentanoate <=> 5-Oxopentanoate. 5-Aminopentanoate + 2-Oxoglutarate <=> 5-Oxopentanoate + L-Glutamate (R02274, EC 2.6.1.48). Catalysed by 4-aminobutyrate aminotransferase / (S)-3-amino-2-methylpropionate transaminase / 5-aminovalerate transaminase: Tmz1t_0429.
4. 5-Oxopentanoate <=> Glutarate. 5-Oxopentanoate + NAD+ + H2O <=> Glutarate + NADH + H+ (R02401, EC 1.2.1.20). Catalysed by succinate-semialdehyde dehydrogenase / glutarate-semialdehyde dehydrogenase: Tmz1t_0428, Tmz1t_0641.
5. Glutarate + 2-Oxoglutarate <=> (S)-2-Hydroxyglutarate + Succinate. Reaction R12216. No gene is listed for this step.
6. (S)-2-Hydroxyglutarate <=> 2-Oxoglutarate. Reaction R12217. No gene is listed for this step.
7. From the product of step 4: Glutarate <=> Glutaryl-CoA. Glutarate + Succinyl-CoA <=> Glutaryl-CoA + Succinate (R13035, EC 2.8.3.-). Catalysed by glutaryl-CoA transferase: Tmz1t_0420.
8. Glutaryl-CoA <=> Crotonoyl-CoA. Glutaryl-CoA + Electron-transferring flavoprotein <=> Crotonoyl-CoA + Reduced electron-transferring flavoprotein + CO2 (R02488, EC 1.3.8.6). Catalysed by glutaryl-CoA dehydrogenase: Tmz1t_0419.
9. Crotonoyl-CoA <=> (S)-3-Hydroxybutanoyl-CoA. Reaction R03026 (Tmz1t_0876, Tmz1t_0807), as in step 26 of module M00087.
10. (S)-3-Hydroxybutanoyl-CoA <=> Acetoacetyl-CoA. Reaction R01975 (Tmz1t_0807, Tmz1t_0809), as in step 27 of module M00087.
11. Acetoacetyl-CoA <=> Acetyl-CoA. Reaction R00238 (Tmz1t_0732, Tmz1t_0806, Tmz1t_2491, Tmz1t_2659, Tmz1t_0409, Tmz1t_0810), as in step 28 of module M00087.

## Formaldehyde assimilation, serine pathway (module M00346, partly present)
1. Glycine <=> L-Serine. 5,10-Methylenetetrahydrofolate + Glycine + H2O <=> Tetrahydrofolate + L-Serine (R00945, EC 2.1.2.1). Catalysed by glycine hydroxymethyltransferase: Tmz1t_0981, Tmz1t_1551.
2. L-Serine <=> Hydroxypyruvate. Reaction R00588. No gene is listed for this step.
3. Hydroxypyruvate <=> D-Glycerate. D-Glycerate + NAD+ <=> Hydroxypyruvate + NADH + H+ (R01388, EC 1.1.1.29). Catalysed by glycerate dehydrogenase: Tmz1t_1148.
4. D-Glycerate <=> 2-Phospho-D-glycerate. D-Glycerate + ATP <=> 2-Phospho-D-glycerate + ADP (R08572, EC 2.7.1.165). Catalysed by glycerate 2-kinase: Tmz1t_0151.
5. 2-Phospho-D-glycerate <=> Phosphoenolpyruvate. Reaction R00658 (Tmz1t_1663), as in step 9 of module M00001.
6. Phosphoenolpyruvate <=> Oxaloacetate. Reaction R00345 (Tmz1t_1436), as in step 3 of module M00173.
7. Oxaloacetate <=> (S)-Malate. Reaction R00342 (Tmz1t_2552), as in step 10 of module M00009.
8. (S)-Malate <=> L-Malyl-CoA. Reaction R01256. No gene is listed for this step.
9. L-Malyl-CoA <=> Glyoxylate. Reaction R00473. No gene is listed for this step.
10. Glyoxylate <=> Glycine. Reaction R00588. No gene is listed for this step.

## De novo pyrimidine biosynthesis, glutamine (+ PRPP) => UMP (module M00051, partly present)
1. L-Glutamine <=> Carbamoyl phosphate. 2 ATP + L-Glutamine + HCO3- + H2O <=> 2 ADP + Orthophosphate + L-Glutamate + Carbamoyl phosphate (R00575, EC 6.3.5.5). Catalysed by carbamoyl-phosphate synthase large subunit: Tmz1t_1732; carbamoyl-phosphate synthase small subunit: Tmz1t_1731.
2. Carbamoyl phosphate <=> N-Carbamoyl-L-aspartate. Carbamoyl phosphate + L-Aspartate <=> Orthophosphate + N-Carbamoyl-L-aspartate (R01397, EC 2.1.3.2). Catalysed by aspartate carbamoyltransferase catalytic subunit: Tmz1t_3698.
3. N-Carbamoyl-L-aspartate <=> (S)-Dihydroorotate. (S)-Dihydroorotate + H2O <=> N-Carbamoyl-L-aspartate (R01993, EC 3.5.2.3). Catalysed by dihydroorotase: Tmz1t_3438, Tmz1t_3699.
4. (S)-Dihydroorotate <=> Orotate. (S)-Dihydroorotate + Quinone <=> Orotate + Hydroquinone (R01868, EC 1.3.5.2). Catalysed by dihydroorotate dehydrogenase: Tmz1t_2593.
5. Orotate + 5-Phospho-alpha-D-ribose 1-diphosphate <=> Orotidine 5'-phosphate. Orotidine 5'-phosphate + Diphosphate <=> Orotate + 5-Phospho-alpha-D-ribose 1-diphosphate (R01870, EC 2.4.2.10). Catalysed by orotate phosphoribosyltransferase: Tmz1t_0686.
6. Orotidine 5'-phosphate <=> UMP. Orotidine 5'-phosphate <=> UMP + CO2 (R00965, EC 4.1.1.23). Catalysed by orotidine-5'-phosphate decarboxylase: Tmz1t_0825.

## Pyridoxal phosphate biosynthesis, erythrose-4P => pyridoxal-P (module M00124, partly present)
1. D-Erythrose 4-phosphate <=> 4-Phospho-D-erythronate. D-Erythrose 4-phosphate + NAD+ + H2O <=> 4-Phospho-D-erythronate + NADH + H+ (R01825, EC 1.2.1.72). Catalysed by D-erythrose 4-phosphate dehydrogenase: Tmz1t_2599.
2. 4-Phospho-D-erythronate <=> 2-Oxo-3-hydroxy-4-phosphobutanoate. Reaction R04210. No gene is listed for this step.
3. 2-Oxo-3-hydroxy-4-phosphobutanoate <=> O-Phospho-4-hydroxy-L-threonine. O-Phospho-4-hydroxy-L-threonine + 2-Oxoglutarate <=> 2-Oxo-3-hydroxy-4-phosphobutanoate + L-Glutamate (R05085, EC 2.6.1.52). Catalysed by phosphoserine aminotransferase: Tmz1t_2839, Tmz1t_3040.
4. O-Phospho-4-hydroxy-L-threonine <=> 2-Amino-3-oxo-4-phosphonooxybutyrate. O-Phospho-4-hydroxy-L-threonine + NAD+ <=> 2-Amino-3-oxo-4-phosphonooxybutyrate + NADH + H+ (R05681, EC 1.1.1.262). Catalysed by 4-hydroxythreonine-4-phosphate dehydrogenase: Tmz1t_1456.
5. 2-Amino-3-oxo-4-phosphonooxybutyrate <=> 3-Amino-2-oxopropyl phosphate. 2-Amino-3-oxo-4-phosphonooxybutyrate <=> 3-Amino-2-oxopropyl phosphate + CO2 (R07406, EC 1.1.1.262). Catalysed by 4-hydroxythreonine-4-phosphate dehydrogenase: Tmz1t_1456.
6. 3-Amino-2-oxopropyl phosphate <=> Pyridoxine phosphate. 3-Amino-2-oxopropyl phosphate + 1-Deoxy-D-xylulose 5-phosphate <=> Pyridoxine phosphate + Orthophosphate + 2 H2O (R05838, EC 2.6.99.2). Catalysed by pyridoxine 5-phosphate synthase: Tmz1t_2309.
7. Pyridoxine phosphate <=> Pyridoxal phosphate. Pyridoxine phosphate + Oxygen <=> Hydrogen peroxide + Pyridoxal phosphate (R00278, EC 1.4.3.5). Catalysed by pyridoxamine 5'-phosphate oxidase: Tmz1t_3586.

## Pyrimidine deoxyribonucleotide biosynthesis, UDP => dTTP (module M00938, partly present)
1. UDP <=> dUDP. Reaction R02018 (Tmz1t_1360), as in step 7 of module M00053.
2. dUDP <=> dUTP. Reaction R02331 (Tmz1t_3394), as in step 8 of module M00053.
3. dUTP <=> dUMP. dUTP + H2O <=> dUMP + Diphosphate (R02100, EC 3.6.1.23). Catalysed by dUTP diphosphatase: Tmz1t_1256.
4. dUMP <=> dTMP. dUMP + 5,10-Methylenetetrahydrofolate <=> Dihydrofolate + dTMP (R02101, EC 2.1.1.45). Catalysed by thymidylate synthase: Tmz1t_1592.
5. dTMP <=> dTDP. ATP + dTMP <=> ADP + dTDP (R02094, EC 2.7.4.9). Catalysed by dTMP kinase: Tmz1t_2503.
6. dTDP <=> dTTP. ATP + dTDP <=> ADP + dTTP (R02093, EC 2.7.4.6). Catalysed by nucleoside-diphosphate kinase: Tmz1t_3394.

## Thiamine biosynthesis, prokaryotes, AIR (+ DXP/tyrosine) => TMP/TPP (module M00127, partly present)
1. Sulfur-carrier protein <=> Adenylyl-[sulfur-carrier protein]. Reaction R07459. No gene is listed for this step.
2. Adenylyl-[sulfur-carrier protein] <=> Thiocarboxy-[sulfur-carrier protein]. Reaction R07461. No gene is listed for this step.
3. New starting compound: L-Tyrosine <=> Iminoglycine. Reaction R10246. No gene is listed for this step.
4. 1-Deoxy-D-xylulose 5-phosphate + Iminoglycine + Thiocarboxy-[sulfur-carrier protein] <=> 2-[(2R,5Z)-2-Carboxy-4-methylthiazol-5(2H)-ylidene]ethyl phosphate. 1-Deoxy-D-xylulose 5-phosphate + Iminoglycine + Thiocarboxy-[sulfur-carrier protein] <=> 2-[(2R,5Z)-2-Carboxy-4-methylthiazol-5(2H)-ylidene]ethyl phosphate + Sulfur-carrier protein + 2 H2O (R10247, EC 2.8.1.10). Catalysed by thiazole synthase: Tmz1t_4064.
5. 2-[(2R,5Z)-2-Carboxy-4-methylthiazol-5(2H)-ylidene]ethyl phosphate <=> 2-(2-Carboxy-4-methylthiazol-5-yl)ethyl phosphate. Reaction R09977. No gene is listed for this step.
6. New starting compound: Aminoimidazole ribotide <=> 4-Amino-2-methyl-5-(phosphooxymethyl)pyrimidine. Aminoimidazole ribotide + S-Adenosyl-L-methionine <=> 4-Amino-2-methyl-5-(phosphooxymethyl)pyrimidine + 5'-Deoxyadenosine + L-Methionine + Formate + CO (R03472, EC 4.1.99.17). Catalysed by phosphomethylpyrimidine synthase: Tmz1t_3464.
7. 4-Amino-2-methyl-5-(phosphooxymethyl)pyrimidine <=> 4-Amino-5-hydroxymethyl-2-methylpyrimidine diphosphate. ATP + 4-Amino-2-methyl-5-(phosphooxymethyl)pyrimidine <=> ADP + 4-Amino-5-hydroxymethyl-2-methylpyrimidine diphosphate (R04509, EC 2.7.4.7). Catalysed by hydroxymethylpyrimidine/phosphomethylpyrimidine kinase: Tmz1t_3463, Tmz1t_3686.
8. 4-Amino-5-hydroxymethyl-2-methylpyrimidine diphosphate + 2-(2-Carboxy-4-methylthiazol-5-yl)ethyl phosphate <=> Thiamin monophosphate. 4-Amino-5-hydroxymethyl-2-methylpyrimidine diphosphate + 2-(2-Carboxy-4-methylthiazol-5-yl)ethyl phosphate <=> Thiamin monophosphate + Diphosphate + CO2 (R10712, EC 2.5.1.3). Catalysed by thiamine-phosphate pyrophosphorylase: Tmz1t_3685.
9. Thiamin monophosphate <=> Thiamin diphosphate. ATP + Thiamin monophosphate <=> ADP + Thiamin diphosphate (R00617, EC 2.7.4.16). Catalysed by thiamine-monophosphate kinase: Tmz1t_0714.

## Purine degradation, xanthine => urea (module M00546, partly present)
1. Xanthine <=> Urate. Reaction R02103 (Tmz1t_1339, Tmz1t_1338), as in step 7 of module M00958.
2. Urate <=> 5-Hydroxyisourate. Reaction R02106 or R09514. No gene is listed for this step.
3. 5-Hydroxyisourate <=> 5-Hydroxy-2-oxo-4-ureido-2,5-dihydro-1H-imidazole-5-carboxylate. 5-Hydroxyisourate + H2O <=> 5-Hydroxy-2-oxo-4-ureido-2,5-dihydro-1H-imidazole-5-carboxylate (R06601, EC 3.5.2.17). Catalysed by 5-hydroxyisourate hydrolase: Tmz1t_1346.
4. 5-Hydroxy-2-oxo-4-ureido-2,5-dihydro-1H-imidazole-5-carboxylate <=> (S)-Allantoin. 5-Hydroxy-2-oxo-4-ureido-2,5-dihydro-1H-imidazole-5-carboxylate <=> (S)-Allantoin + CO2 (R06604, EC 4.1.1.97). Catalysed by 2-oxo-4-hydroxy-4-carboxy-5-ureidoimidazoline decarboxylase: Tmz1t_1344.
5. (S)-Allantoin <=> Allantoate. (S)-Allantoin + H2O <=> Allantoate (R02425, EC 3.5.2.5). Catalysed by allantoinase: Tmz1t_1343.
6. Allantoate <=> Urea. Allantoate + H2O <=> (S)-Ureidoglycolate + Urea (R02422, EC 3.5.3.4). Catalysed by allantoicase: Tmz1t_1342.

## Methylcitrate cycle (module M00982, partly present)
1. Oxaloacetate + Propanoyl-CoA <=> 2-Methylcitrate. Reaction R00931. No gene is listed for this step.
2. 2-Methylcitrate <=> 2-Methyl-trans-aconitate. Reaction R11263. No gene is listed for this step.
3. 2-Methyl-trans-aconitate <=> (Z)-But-2-ene-1,2,3-tricarboxylate. Reaction R11264. No gene is listed for this step.
4. (Z)-But-2-ene-1,2,3-tricarboxylate <=> (2S,3R)-3-Hydroxybutane-1,2,3-tricarboxylate. (2S,3R)-3-Hydroxybutane-1,2,3-tricarboxylate <=> (Z)-But-2-ene-1,2,3-tricarboxylate + H2O (R04425, EC 4.2.1.99). Catalysed by aconitate hydratase 2 / 2-methylisocitrate dehydratase: Tmz1t_2008; aconitate hydratase A / 2-methylisocitrate dehydratase: Tmz1t_2007.
5. (2S,3R)-3-Hydroxybutane-1,2,3-tricarboxylate <=> Succinate. (2S,3R)-3-Hydroxybutane-1,2,3-tricarboxylate <=> Pyruvate + Succinate (R00409, EC 4.1.3.30). Catalysed by isocitrate/methylisocitrate lyase: Tmz1t_1247.
6. Succinate <=> Fumarate. Reaction R02164 (Tmz1t_1493, Tmz1t_2548, Tmz1t_0125, Tmz1t_2547, Tmz1t_0123, Tmz1t_2550, Tmz1t_0124, Tmz1t_2549, Tmz1t_1494, Tmz1t_1492), as in step 8 of module M00009.
7. Fumarate <=> (S)-Malate. Reaction R01082 (Tmz1t_2653, Tmz1t_0149), as in step 9 of module M00009.
8. (S)-Malate <=> Oxaloacetate. Reaction R00342 (Tmz1t_2552), as in step 10 of module M00009.

## Pantothenate biosynthesis, valine/L-aspartate => pantothenate (module M00119, partly present)
1. L-Valine <=> 3-Methyl-2-oxobutanoic acid. Reaction R01214 (Tmz1t_1209), as in step 5 of module M00019.
2. 3-Methyl-2-oxobutanoic acid <=> 2-Dehydropantoate. 5,10-Methylenetetrahydrofolate + 3-Methyl-2-oxobutanoic acid + H2O <=> Tetrahydrofolate + 2-Dehydropantoate (R01226, EC 2.1.2.11). Catalysed by 3-methyl-2-oxobutanoate hydroxymethyltransferase: Tmz1t_2766.
3. 2-Dehydropantoate <=> (R)-Pantoate. (R)-Pantoate + NADP+ <=> 2-Dehydropantoate + NADPH + H+ (R02472, EC 1.1.1.169). Catalysed by 2-dehydropantoate 2-reductase: Tmz1t_2874.
4. New starting compound: L-Aspartate <=> beta-Alanine. Reaction R00489. No gene is listed for this step.
5. (R)-Pantoate + beta-Alanine <=> Pantothenate. ATP + (R)-Pantoate + beta-Alanine <=> AMP + Diphosphate + Pantothenate (R02473, EC 6.3.2.1). Catalysed by pantoate--beta-alanine ligase: Tmz1t_2767.

## Assimilatory sulfate reduction, sulfate => H2S (module M00176, partly present)
1. Sulfate <=> Adenylyl sulfate. ATP + Sulfate <=> Diphosphate + Adenylyl sulfate (R00529, EC 2.7.7.4). Catalysed by bifunctional enzyme CysN/CysC: Tmz1t_1398; sulfate adenylyltransferase subunit 1: Tmz1t_0793; sulfate adenylyltransferase subunit 2: Tmz1t_0794, Tmz1t_1397.
2. Adenylyl sulfate <=> 3'-Phosphoadenylyl sulfate. ATP + Adenylyl sulfate <=> ADP + 3'-Phosphoadenylyl sulfate (R00509, EC 2.7.1.25). Catalysed by bifunctional enzyme CysN/CysC: Tmz1t_1398.
3. 3'-Phosphoadenylyl sulfate <=> Sulfite. Thioredoxin + 3'-Phosphoadenylyl sulfate <=> Thioredoxin disulfide + Sulfite + Adenosine 3',5'-bisphosphate (R02021, EC 1.8.4.8). Catalysed by phosphoadenosine phosphosulfate reductase: Tmz1t_0796.
4. Sulfite <=> Hydrogen sulfide. Hydrogen sulfide + 3 NADP+ + 3 H2O <=> Sulfite + 3 NADPH + 3 H+ (R00858, EC 1.8.1.2). Catalysed by sulfite reductase (NADPH) hemoprotein beta-component: Tmz1t_0798.

## CDP-Tyv biosynthesis, Glc-1P => CDP-Par => CDP-Tyv (module M01029, partly present)
1. D-Glucose 1-phosphate <=> CDP-glucose. CTP + D-Glucose 1-phosphate <=> Diphosphate + CDP-glucose (R00956, EC 2.7.7.33). Catalysed by glucose-1-phosphate cytidylyltransferase: Tmz1t_2875.
2. CDP-glucose <=> CDP-4-dehydro-6-deoxy-D-glucose. CDP-glucose <=> CDP-4-dehydro-6-deoxy-D-glucose + H2O (R02426, EC 4.2.1.45). Catalysed by CDP-glucose 4,6-dehydratase: Tmz1t_2876.
3. CDP-4-dehydro-6-deoxy-D-glucose <=> CDP-4-dehydro-3,6-dideoxy-D-glucose. CDP-4-dehydro-3,6-dideoxy-D-glucose + NAD+ + H2O <=> CDP-4-dehydro-6-deoxy-D-glucose + NADH + H+ (R03391, EC 1.17.1.1). Catalysed by CDP-4-dehydro-6-deoxyglucose reductase, E3: Tmz1t_3724; CDP-4-dehydro-6-deoxyglucose reductase, E1: Tmz1t_2877. Alternatively: CDP-4-dehydro-3,6-dideoxy-D-glucose + NADP+ + H2O <=> CDP-4-dehydro-6-deoxy-D-glucose + NADPH + H+ (R03392, EC 1.17.1.1). Catalysed by CDP-4-dehydro-6-deoxyglucose reductase, E3: Tmz1t_3724; CDP-4-dehydro-6-deoxyglucose reductase, E1: Tmz1t_2877.
4. CDP-4-dehydro-3,6-dideoxy-D-glucose <=> CDP-3,6-dideoxy-D-glucose. Reaction R04265. No gene is listed for this step.
5. CDP-3,6-dideoxy-D-glucose <=> CDP-3,6-dideoxy-D-mannose. Reaction R04266. No gene is listed for this step.

## GABA (gamma-Aminobutyrate) shunt (module M00027, partly present)
1. L-Glutamate <=> 4-Aminobutanoate. Reaction R00261. No gene is listed for this step.
2. 4-Aminobutanoate <=> Succinate semialdehyde. 4-Aminobutanoate + 2-Oxoglutarate <=> Succinate semialdehyde + L-Glutamate (R01648, EC 2.6.1.19). Catalysed by 4-aminobutyrate aminotransferase / (S)-3-amino-2-methylpropionate transaminase / 5-aminovalerate transaminase: Tmz1t_0429.
3. Succinate semialdehyde <=> Succinate. Succinate semialdehyde + NAD+ + H2O <=> Succinate + NADH + H+ (R00713, EC 1.2.1.16). Catalysed by succinate-semialdehyde dehydrogenase / glutarate-semialdehyde dehydrogenase: Tmz1t_0428, Tmz1t_0641. Alternatively: Succinate semialdehyde + NADP+ + H2O <=> Succinate + NADPH + H+ (R00714, EC 1.2.1.16, 1.2.1.79). Catalysed by succinate-semialdehyde dehydrogenase / glutarate-semialdehyde dehydrogenase: Tmz1t_0428, Tmz1t_0641.

## Methionine degradation (module M00035, partly present)
1. L-Methionine <=> S-Adenosyl-L-methionine. Orthophosphate + Diphosphate + S-Adenosyl-L-methionine <=> ATP + L-Methionine + H2O (R00177, EC 2.5.1.6). Catalysed by S-adenosylmethionine synthetase: Tmz1t_3840.
2. S-Adenosyl-L-methionine <=> S-Adenosyl-L-homocysteine. S-Adenosyl-L-methionine + DNA cytosine <=> S-Adenosyl-L-homocysteine + 5-Methylcytosine in DNA (R04858, EC 2.1.1.37). Catalysed by DNA (cytosine-5)-methyltransferase 1: Tmz1t_2371.
3. S-Adenosyl-L-homocysteine <=> L-Homocysteine. S-Adenosyl-L-homocysteine + H2O <=> Adenosine + L-Homocysteine (R00192, EC 3.13.2.1). Catalysed by adenosylhomocysteinase: Tmz1t_3842.
